Polycyclic aromatic hydrocarbon degradation in Campylobacter hominis (strain ATCC BAA-381 / LMG 19568 / NCTC 13146 / CH001A)
Subsystem of Path2Models BMID000000141160, a genome-scale metabolic model of Campylobacter hominis (strain ATCC BAA-381 / LMG 19568 / NCTC 13146 / CH001A). It holds 4 reactions and 2 genes.
The model assigns no subsystems; reactions are grouped by the KEGG pathway of their KEGG reaction, so a group may be only a fragment of its pathway. Arrows are two-way because the pipeline did not curate directions.

- 1-phenanthrol + CH3-R <=> L-argininium(1+) + 1-methoxyphenanthrene in the intracellular. R05657 (EC 2.1.1.-), encoded by CHAB381_0720.
- CH3-R + 1-Hydroxy-6-methoxypyrene <=> 1,6-Dimethoxypyrene + L-argininium(1+) in the intracellular. R09180 (EC 2.1.1.-), encoded by CHAB381_0720.
- H(+) + S-adenosyl-L-homocysteine + 1-Methoxypyrene <=> S-adenosyl-L-methionine + 1-Hydroxypyrene in the intracellular. R09177 (EC 2.1.1.-), encoded by CHAB381_0720.
- 2 H(+) + 3,4-dihydroxyfluorene <=> (+)-(3S,4R)-3,4-dihydroxy-3,4-dihydrofluorene in the intracellular. R07804 (EC 1.3.1.-), encoded by CHAB381_0047.

Genes: CHAB381_0720, CHAB381_0047